Murein Biosynthesis in an organism or community that the file does not name
Subsystem of SRR9222331.asm1 (Gibbons-Lab/2021_microbiome_course_data), a genome-scale metabolic model of an organism or community that the file does not name. It holds 10 reactions and 8 genes.
The model file names no subsystems; reactions are grouped by the subsystem or pathway that their identifiers have in BiGG, VMH, KEGG or MetaCyc, so a group may be only a fragment of its pathway.

reaction | equation | compartment | EC | gene rule | PMID
MDDCP5pp: Murein D,D-carboxypeptidase (murein5p3p) (periplasm) | H2O + Two linked disacharide pentapeptide and tripeptide murein units (uncrosslinked, middle of chain) → D-Alanine + Two linked disacharide tetrapeptide and tripeptide murein units (uncrosslinked, middle of chain) | periplasm | 3.4.16.4 | k79_54_1 or k79_96_120 | -
MPTG: Murein polymerizing transglycosylase | 2 Undecaprenyl-diphospho-N-acetylmuramoyl-(N-acetylglucosamine)-L-ala-D-glu-meso-2,6-diaminopimeloyl-D-ala-D-ala [cytosol] → 2 H+ [cytosol] + Two linked disacharide pentapeptide murein units (uncrosslinked, middle of chain) [periplasm] + 2 Undecaprenyl diphosphate [cytosol] | several | - | k79_110_86 or k79_119_1 or k79_131_60 or k79_131_64 or (k79_110_86 and k79_131_64) or (k79_119_1 and k79_131_64) | -
MCTP1App: Murein crosslinking transpeptidase 1A:(A2pm->D-ala) (periplasm) | Two linked disacharide pentapeptide murein units (uncrosslinked, middle of chain) → D-Alanine + Two disacharide linked murein units, pentapeptide crosslinked tetrapeptide (A2pm->D-ala) (middle of chain) | periplasm | - | k79_110_86 or k79_119_1 or k79_131_59 or k79_131_60 or k79_43_73 | -
MDDCP1pp: Murein D,D-carboxypeptidase (murein5px4p) (periplasm) | H2O + Two disacharide linked murein units, pentapeptide crosslinked tetrapeptide (A2pm->D-ala) (middle of chain) → D-Alanine + Two disacharide linked murein units, tetrapeptide corsslinked tetrapeptide (A2pm->D-ala) (middle of chain) | periplasm | 3.4.16.4 | k79_54_1 or k79_96_120 | -
MCTP1Bpp: Murein crosslinking transpeptidase 1B:(A2pm->A2pm) (periplasm) | Two linked disacharide pentapeptide murein units (uncrosslinked, middle of chain) → D-Alanyl-D-alanine + Two disacharide linked murein units, pentapeptide corsslinked tripeptide (A2pm->A2pm) (middle of chain) | periplasm | - | k79_110_86 or k79_119_1 or k79_131_60 or k79_43_73 | -
MDDCP3pp: Murein D,D-carboxypeptidase (murein5p5p) (periplasm) | H2O + Two linked disacharide pentapeptide murein units (uncrosslinked, middle of chain) → D-Alanine + Two linked disacharide pentapeptide and tetrapeptide murein units (uncrosslinked, middle of chain) | periplasm | 3.4.16.4 | k79_54_1 or k79_96_120 | -
MDDCP4pp: Murein D,D-carboxypeptidase (murein5p4p) (periplasm) | H2O + Two linked disacharide pentapeptide and tetrapeptide murein units (uncrosslinked, middle of chain) → D-Alanine + Two linked disacharide tetrapeptide murein units (uncrosslinked, middle of chain) | periplasm | 3.4.16.4 | k79_54_1 or k79_96_120 | -
MPTG2: Murein polymerizing transglycosylase 2 (three linked units) | Two linked disacharide pentapeptide murein units (uncrosslinked, middle of chain) [periplasm] + Undecaprenyl-diphospho-N-acetylmuramoyl-(N-acetylglucosamine)-L-ala-D-glu-meso-2,6-diaminopimeloyl-D-ala-D-ala [cytosol] → H+ [cytosol] + Three linked disacharide pentapeptide murein units (uncrosslinked, middle of chain) [periplasm] + Undecaprenyl diphosphate [cytosol] | several | - | k79_110_86 or k79_119_1 or k79_131_64 or (k79_110_86 and k79_131_64) or (k79_119_1 and k79_131_64) | -
MCTP2App: Murein crosslinking transpeptidase 1A:(A2pm->D-ala) (periplasm) | Three linked disacharide pentapeptide murein units (uncrosslinked, middle of chain) → 2 D-Alanine + Three disacharide linked murein units (pentapeptide crosslinked tetrapeptide (A2pm->D-ala) tetrapeptide corsslinked tetrapeptide (A2pm->D-ala)) (middle of chain) | periplasm | - | k79_110_86 or k79_119_1 or k79_131_59 or k79_131_60 or k79_43_73 | -
MDDCP2pp: Murein D,D-carboxypeptidase (murein5px4px4p) (periplasm) | H2O + Three disacharide linked murein units (pentapeptide crosslinked tetrapeptide (A2pm->D-ala) tetrapeptide corsslinked tetrapeptide (A2pm->D-ala)) (middle of chain) → D-Alanine + Three disacharide linked murein units (tetrapeptide crosslinked tetrapeptide (A2pm->D-ala) & tetrapeptide corsslinked tetrapeptide (A2pm->D-ala)) (middle of chain) | periplasm | 3.4.16.4 | k79_54_1 or k79_96_120 | -